Alcanivorax-pacificus (paromita98/RECONSTRUCTION-OF-GENOME-SCALE-METABOLIC-MODEL): GDP-glucose biosynthesis
Organism: Isoalcanivorax pacificus
8 reactions.

1. ATP:D-glucose 6-phosphotransferase (rxn00216_c0), EC 2.7.1.1, 2.7.1.2
   ATP + D-Glucose → H+ + ADP + D-glucose-6-phosphate  (cytosol)

2. alpha-D-Glucose 1-phosphate 1,6-phosphomutase (rxn00704_c0), EC 5.4.2.2, 2.7.5.1
   Glucose-1-phosphate ⇌ D-glucose-6-phosphate  (cytosol)

3. D-Ribose 1,5-phosphomutase (rxn00778_c0), EC 5.4.2.2, 2.7.5.1
   Ribose 1-phosphate ⇌ ribose-5-phosphate  (cytosol)

4. ATP:beta-D-glucose 6-phosphotransferase (rxn01169_c0), EC 2.7.1.1, 2.7.1.2
   ATP + beta-D-Glucose → H+ + ADP + beta-D-Glucose 6-phosphate  (cytosol)

5. alpha-D-glucose 1,6-phosphomutase (rxn12204_c0), EC 5.4.2.2, 2.7.5.1
   Glucose-1-phosphate ⇌ beta-D-Glucose 6-phosphate  (cytosol)

6. alpha-D-Hexose 1-phosphate 1,6-phosphomutase (rxn02379_c0), EC 5.4.2.2, 2.7.5.1
   alpha-D-Hexose 1-phosphate ⇌ alpha-D-Hexose 6-phosphate  (cytosol)

7. D-Ribose 1,5-phosphomutase (rxn15115_c0), EC 5.4.2.2, 2.7.5.1
   Ribose 1-phosphate ⇌ alpha-D-Ribose 5-phosphate  (cytosol)

8. ATP:alpha-D-glucose 6-phosphotransferase (rxn15249_c0), EC 2.7.1.1, 2.7.1.2
   ATP + ALPHA-D-GLUCOSE → H+ + ADP + 6-O-phosphonato-alpha-D-glucopyranose  (cytosol)